UTI89 (PaulineGHG/aucomana): NAD biosynthesis from 2-amino-3-carboxymuconate semialdehyde
Organism: an organism or community that the file does not name
3 reactions and 3 genes.

1. nicotinate-nucleotide pyrophosphorylase (carboxylating) (QUINOPRIBOTRANS-RXN)
   5-phospho-α-D-ribose 1-diphosphate + quinolinate + 2 H+ → CO2 + β-nicotinate D-ribonucleotide + diphosphate  (cytosol)
   Genes: UTI89_C0117

2. nicotinate-nucleotide adenylyltransferase (NICONUCADENYLYLTRAN-RXN)
   ATP + H+ + β-nicotinate D-ribonucleotide → nicotinate adenine dinucleotide + diphosphate  (cytosol)
   Genes: UTI89_C0642

3. NH(3)-dependent NAD(+) synthetase (NAD-SYNTH-GLN-RXN)
   ATP + L-glutamine + nicotinate adenine dinucleotide + H2O → H+ + L-glutamate + AMP + diphosphate + NAD+  (cytosol)
   Genes: UTI89_C1934